One subsystem of BiGGr 562_58367, a genome-scale metabolic model of Escherichia coli (genome 562.58367): 3 reactions and 2 genes.
The model file names no subsystems; reactions are grouped by the subsystem or pathway that their identifiers have in BiGG, VMH, KEGG or MetaCyc, so a group may be only a fragment of its pathway.

1. guanylate cyclase, EC 4.6.1.1, 4.6.1.2
   GTP(4-) => 3',5'-cyclic GMP(1-) + diphosphate(3-)  (cytosol)

2. guanosine-5'-triphosphate,3'-diphosphate diphosphatase, EC 3.6.1.11, 3.6.1.40
   guanosine 3'-diphosphate 5'-triphosphate(7-) + water => hydron + hydrogenphosphate + guanosine 3',5'-bis(diphosphate)(6-)  (cytosol)
   Genes: LNFEKHMA_02893

3. guanine deaminase, EC 3.5.4.3
   guanine + water + hydron => ammonium + 7H-xanthine  (cytosol)
   Genes: LNFEKHMA_01797

Genes: LNFEKHMA_01797, LNFEKHMA_02893

Subsystem: Purine metabolism